AGORA2 Acinetobacter calcoaceticus TG19585: Sulfur metabolism
Organism: Acinetobacter calcoaceticus TG19585
13 reactions and 23 genes.

reaction | equation | compartment | EC | gene rule | PMID
ACOASL: S-Alkyl-L-cysteine S-oxide alkyl-sulfenate-lyase | S-Alkyl-L-cysteine S-oxide <-> 2-aminoacrylic acid + Alkyl sulfenate | cytosol | - | B789_RS0105665 or WP_017388307.1 | -
APSRmq: Adenosine phosphosulfate reductase (Menaquinol) | Menaquinol 8 + Phosphoadenosine phosphosulfate -> 2 H+ + Menaquinone 8 + adenosine 3,5-bismonophosphate(4-) + Sulfite | cytosol | 1.8.4.8 | 1221293.3.3414_12.peg | -
SULRi: sulfite reductase (NADPH2) | 5 H+ + 3 NADPH + Sulfite -> 3 H2O + Hydrogen sulfide + 3 NADP+ | cytosol | 1.8.1.2 | 1221293.3.3488_14.peg | -
TSULST: Thiosulfate thiol sulfurtransferase | 2 Reduced glutathione + thiosulfate(2-) <-> Oxidized glutathione + Hydrogen sulfide + Sulfite | cytosol | - | WP_017389399.1 or B789_RS0114665 | -
H2O2OR: thiol-containing-reductant:hydroperoxide oxidoreductase | 2 Aryl thiol + Hydroperoxide <-> H2O + alcohol + Oxidized thiol-containing reductant (R-S-S-R) | cytosol | - | WP_017387864.1 or ahpC or WP_017388669.1 or WP_017389479.1 | -
MESAAOR: 2-mercaptoethanesulfonate,acetoacetate:NADP+ oxidoreductase | Acetoacetate + Coenzyme M + NADP+ <-> CO2 + NADPH + 2-(2-Oxopropylthio)ethanesulfonate | cytosol | - | WP_003653277.1 | -
MPTGPH: S-Methyl-3-phospho-1-thio-D-glycerate phosphohydrolase | H2O + S-Methyl-3-phospho-1-thio-D-glycerate <-> H+ + S-Methyl-1-thio-D-glycerate + phosphate | cytosol | - | B789_RS0110290 or WP_005049265.1 or B789_RS0100890 | -
SACALDACT: Sulfoacetaldehyde acetyltransferase | phosphate + Sulfoacetaldehyde -> Acetyl phosphate + H+ + Sulfite | cytosol | 2.3.3.15 | WP_003655705.1 or B789_RS0113485 | -
SADT2: Sulfate adenyltransferase | ATP + GTP + H2O + sulfate -> 5-adenylyl sulfate(2-) + GDP + phosphate + Diphosphate | cytosol | 2.7.7.4 | B789_RS0109645 and B789_RS0109640 | -
TAUDO: Taurine dioxygenase | 2-Oxoglutarate + O2 + Taurine -> Aminoacetaldehyde + CO2 + H+ + Sulfite + Succinate | cytosol | 1.14.11.17 | B789_RS0114855 | -
TFMO2: FMN-dependent monooxygenase taurine | Reduced FMN + O2 + Taurine -> Aminoacetaldehyde + FMN + H2O + H+ + Sulfite | cytosol | - | WP_005071784.1 or B789_RS0113750 | -
PAAMOR: AMP,sulfite:thioredoxin-disulfide oxidoreductase(adenosine-5-phosphosulfate-forming) | H2O + Phosphoadenosine phosphosulfate + Reduced thioredoxin -> AMP + 2 H+ + phosphate + Sulfite + Oxidized thioredoxin | cytosol | 1.8.4.10 | B789_RS0117600 and B789_RS0117600 | -
TRDRr: Thioredoxin reductase (EC 1.8.1.9) | H+ + NADPH + Oxidized thioredoxin <-> NADP+ + Reduced thioredoxin | cytosol | 1.8.1.9 | B789_RS0108910 | -